AGORA2 Enterococcus faecium E1972: Peptide metabolism
Organism: Enterococcus faecium E1972
18 reactions and 3 genes.

- L-alanyl-L-aspartate + Water <-> L-alanine + L-aspartate in the cytosol. Hydrolysis of L-alanyl-L-aspartate (EC 3.4.11.23), encoded by OK9_RS13910 or OK9_RS14155 or OK9_RS14775.
- L-alanyl-L-glutamine + Water <-> L-alanine + L-glutamine in the cytosol. Hydrolysis of L-alanyl-L-glutamine (EC 3.4.11.23), encoded by OK9_RS13910 or OK9_RS14155 or OK9_RS14775.
- L-alanyl-L-glutamate + Water <-> L-alanine + L-glutamate in the cytosol. Hydrolysis of L-alanyl-L-glutamate (EC 3.4.11.23), encoded by OK9_RS13910 or OK9_RS14155 or OK9_RS14775.
- L-alanylglycine + Water <-> L-alanine + Glycine in the cytosol. Hydrolysis of L-alanylglycine (EC 3.4.11.23), encoded by OK9_RS13910 or OK9_RS14155 or OK9_RS14775.
- L-alanyl-L-histidine + Water <-> L-alanine + L-histidine in the cytosol. Hydrolysis of L-alanyl-L-histidine (EC 3.4.11.23), encoded by OK9_RS13910 or OK9_RS14155 or OK9_RS14775.
- L-alanyl-L-leucine + Water <-> L-alanine + L-leucine in the cytosol. Hydrolysis of L-alanyl-L-leucine (EC 3.4.11.23), encoded by OK9_RS13910 or OK9_RS14155 or OK9_RS14775.
- L-alanyl-L-threonine + Water <-> L-alanine + L-threonine in the cytosol. Hydrolysis of L-alanyl-L-threonine (EC 3.4.11.23), encoded by OK9_RS13910 or OK9_RS14155 or OK9_RS14775.
- Water + L-methionyl-L-alanine <-> L-alanine + L-methionine in the cytosol. Hydrolysis of L-methionyl-L-alanine (EC 3.4.11.23), encoded by OK9_RS13910 or OK9_RS14155 or OK9_RS14775.
- Glycyl-L-methionine + Water <-> Glycine + L-methionine in the cytosol. Hydrolysis of Glycyl-L-methionine (EC 3.4.11.23), encoded by OK9_RS13910 or OK9_RS14155 or OK9_RS14775.
- Glycyl-L-asparagine + Water <-> L-asparagine + Glycine in the cytosol. Hydrolysis of Glycyl-L-asparagine (EC 3.4.11.23), encoded by OK9_RS13910 or OK9_RS14155 or OK9_RS14775.
- Glycyl-L-aspartate + Water <-> L-aspartate + Glycine in the cytosol. Hydrolysis of Glycyl-L-aspartate (EC 3.4.11.23), encoded by OK9_RS13910 or OK9_RS14155 or OK9_RS14775.
- Glycyl-L-glutamine + Water <-> L-glutamine + Glycine in the cytosol. Hydrolysis of Glycyl-L-glutamine (EC 3.4.11.23), encoded by OK9_RS13910 or OK9_RS14155 or OK9_RS14775.
- Glycyl-L-glutamate + Water <-> L-glutamate + Glycine in the cytosol. Hydrolysis of Glycyl-L-glutamate (EC 3.4.11.23), encoded by OK9_RS13910 or OK9_RS14155 or OK9_RS14775.
- Glycylleucine + Water <-> Glycine + L-leucine in the cytosol. Hydrolysis of Glycylleucine (EC 3.4.11.2), encoded by OK9_RS13910 or OK9_RS14155 or OK9_RS14775.
- Glycylphenylalanine + Water <-> Glycine + L-phenylalanine in the cytosol. Hydrolysis of Glycylphenylalanine (EC 3.4.11.2), encoded by OK9_RS13910 or OK9_RS14155 or OK9_RS14775.
- Glycylproline + Water <-> Glycine + L-proline in the cytosol. Hydrolysis of Prolylglycine (EC 3.4.13.18), encoded by OK9_RS13910 or OK9_RS14155 or OK9_RS14775.
- Glycyl-L-tyrosine + Water <-> Glycine + L-tyrosine in the cytosol. Hydrolysis of Glycyl-L-tyrosine (EC 3.4.11.23), encoded by OK9_RS13910 or OK9_RS14155 or OK9_RS14775.
- Gly-Cys + Water -> L-cysteine + Glycine in the cytosol. Gly-Cys aminopeptidase, encoded by OK9_RS13910 or OK9_RS14155 or OK9_RS14775.

Genes: OK9_RS13910, OK9_RS14155, OK9_RS14775